One subsystem of AGORA2 Escherichia coli TW00353, a genome-scale metabolic model of Escherichia coli TW00353, version 2.01: 36 reactions and 22 genes.

reaction | equation | compartment | EC | gene rule | PMID
Ethanolamine ammonia-lyase | Ethanolamine -> Acetaldehyde + Ammonium | cytosol | 4.3.1.7 | BD92_RS10170 or BD92_RS10175 | -
glucosamine-1-phosphate N-acetyltransferase | Acetyl-CoA + D-Glucosamine 1-phosphate -> N-Acetyl-D-glucosamine 1-phosphate + CoA + H+ | cytosol | 2.3.1.157 | 1005564.3.4262_5_4.peg | -
glutamine synthetase (uaaAgld) | ATP + Ammonium + Undecaprenyl-diphospho-N-acetylmuramoyl-(N-acetylglucosamine)-L-alanyl-D-glutamyl-L-lysyl-D-alanyl-D-alanine -> ADP + H+ + phosphate + Undecaprenyl-diphospho-N-acetylmuramoyl-(N-acetylglucosamine)-L-alanyl-D-glutaminyl-L-lysyl-D-alanyl-D-alanine | cytosol | 6.3.1.2 | BD92_RS02990 | -
3-hydroxybutyryl-CoA dehydrogenase | 3-hydroxyadipyl-CoA + NAD+ -> 2 H+ + NADH + 3-Oxoadipyl-CoA | cytosol | 1.1.1.157 | - | -
Hexadecanoyl(palmitoyl)-glycerol-3-phosphate O-acyltransferase | Glycerol 3-phosphate + fa6coa,Iso-C16:0 CoA Isohexadecanoyl-CoA <-> 1-hexadecanoyl-sn-glycerol 3-phosphate + CoA | cytosol | - | BD92_RS02065 or (BD92_RS07075 and BD92_RS16835) | -
phosphoglucosamine mutase | D-Glucosamine 1-phosphate <-> D-Glucosamine 6-phosphate | cytosol | 5.4.2.10 | 1005564.3.3636_3.peg | -
Stearoyl-glycerol-3-phosphate O-acyltransferase | Glycerol 3-phosphate + Stearoyl-CoA (n-C18:0CoA) -> 1-octadecanoyl-sn-glycerol 3-phosphate + CoA | cytosol | - | BD92_RS02065 or (BD92_RS16835 and BD92_RS07075) | -
Tetradecanoyl-CoA(myristoyl)-glycerol-3-phosphate O-acyltransferase | Glycerol 3-phosphate + Tetradecanoyl-CoA (n-C14:0CoA) <-> 1-tetradecanoyl-sn-glycerol 3-phosphate + CoA | cytosol | - | BD92_RS02065 or (BD92_RS16835 and BD92_RS07075) | -
dTDP-4-amino-4,6-dideoxy-D-glucose transaminase | dTDP-4-dehydro-6-deoxy-alpha-D-glucose(2-) + L-glutamate -> 2-Oxoglutarate + dTDP-4-amino-4,6-dideoxy-D-galactose | cytosol | 2.6.1.59 | BD92_RS03335 | -
dTDP-4-amino-4,6-dideoxy-D-glucose acetyltransferase | Acetyl-CoA + dTDP-4-amino-4,6-dideoxy-D-galactose -> CoA + dTDP-4-acetamido-4,6-dideoxy-D-galactose + H+ | cytosol | 2.3.1.210 | BD92_RS03340 | -
DTDP-4-Dehydrorhamnose 3, 5-Epimerase | dTDP-4-dehydro-6-deoxy-alpha-D-glucose(2-) -> dTDP-4-dehydro-6-deoxy-L-mannose(2-) | cytosol | 5.1.3.13 | - | -
myristoyl-lipoteichoic acid synthesis (n=24), linked, N-acetylglucosamine substituted | Myristoyllipoteichoic acid (n=24), linked, unsubstituted + 24 UDP-N-acetyl-alpha-D-glucosamine(2-) <-> 24 H+ + Myristoyllipoteichoic acid (n=24), linked, N-acetyl-D-glucosamine + 24 UDP | cytosol | 2.7.8.- | BD92_RS03370 | -
palmitoyl-lipoteichoic acid synthesis (n=24), linked, N-acetylglucosamine substituted | Palmitoyllipoteichoic acid (n=24), linked, unsubstituted + 24 UDP-N-acetyl-alpha-D-glucosamine(2-) <-> 24 H+ + Palmitoyllipoteichoic acid (n=24), linked, N-acetyl-D-glucosamine + 24 UDP | cytosol | 2.7.8.- | BD92_RS03370 | -
stearoyl-lipoteichoic acid synthesis (n=24), linked, N-acetylglucosamine substituted | Stearoyllipoteichoic acid (n=24), linked, unsubstituted + 24 UDP-N-acetyl-alpha-D-glucosamine(2-) <-> 24 H+ + Stearoyllipoteichoic acid (n=24), linked, N-acetyl-D-glucosamine + 24 UDP | cytosol | 2.7.8.- | BD92_RS03370 | -
anteisopentadecanoyl-lipoteichoic acid synthesis (n=24), linked, N-acetylglucosamine substituted | Anteisopentadecanoyllipoteichoic acid (n=24), linked, unsubstituted + 24 UDP-N-acetyl-alpha-D-glucosamine(2-) <-> Anteisopentadecanoyllipoteichoic acid (n=24), linked, N-acetyl-D-glucosamine + 24 H+ + 24 UDP | cytosol | 2.7.8.- | BD92_RS03370 | -
anteisoheptadecanoyl-lipoteichoic acid synthesis (n=24), linked, N-acetylglucosamine substituted | Anteisoheptadecanoyllipoteichoic acid (n=24), linked, unsubstituted + 24 UDP-N-acetyl-alpha-D-glucosamine(2-) <-> Anteisoheptadecanoyllipoteichoic acid (n=24), linked, N-acetyl-D-glucosamine + 24 H+ + 24 UDP | cytosol | 2.7.8.- | BD92_RS03370 | -
isotetradecanoyl-lipoteichoic acid synthesis (n=24), linked, N-acetylglucosamine substituted | Isotetradecanoyllipoteichoic acid (n=24), linked, unsubstituted + 24 UDP-N-acetyl-alpha-D-glucosamine(2-) <-> 24 H+ + Isotetradecanoyllipoteichoic acid (n=24), linked, N-acetyl-D-glucosamine + 24 UDP | cytosol | 2.7.8.- | BD92_RS03370 | -
isopentadecanoyl-lipoteichoic acid synthesis (n=24), linked, N-acetylglucosamine substituted | Isopentadecanoyllipoteichoic acid (n=24), linked, unsubstituted + 24 UDP-N-acetyl-alpha-D-glucosamine(2-) <-> 24 H+ + Isopentadecanoyllipoteichoic acid (n=24), linked, N-acetyl-D-glucosamine + 24 UDP | cytosol | 2.7.8.- | BD92_RS03370 | -
isohexadecanoyl-lipoteichoic acid synthesis (n=24), linked, N-acetylglucosamine substituted | Isohexadecanoyllipoteichoic acid (n=24), linked, unsubstituted + 24 UDP-N-acetyl-alpha-D-glucosamine(2-) <-> 24 H+ + Isohexadecanoyllipoteichoic acid (n=24), linked, N-acetyl-D-glucosamine + 24 UDP | cytosol | 2.7.8.- | BD92_RS03370 | -
isoheptadecanoyl-lipoteichoic acid synthesis (n=24), linked, N-acetylglucosamine substituted | Isoheptadecanoyllipoteichoic acid (n=24), linked, unsubstituted + 24 UDP-N-acetyl-alpha-D-glucosamine(2-) <-> 24 H+ + Isoheptadecanoyllipoteichoic acid (n=24), linked, N-acetyl-D-glucosamine + 24 UDP | cytosol | 2.7.8.- | BD92_RS03370 | -
UDP-N-acetylenolpyruvoylglucosamine reductase | H+ + NADPH + UDP-N-acetyl-3-O-(1-carboxyvinyl)-D-glucosamine -> NADP+ + UDP-N-acetylmuramate | cytosol | 1.1.1.158 | BD92_RS02395 | -
UDP-N-acetylmuramoyl-L-alanine synthetase | L-alanine + ATP + UDP-N-acetylmuramate -> ADP + H+ + phosphate + UDP-N-acetylmuramoyl-L-alanine | cytosol | 6.3.2.8 | BD92_RS22025 | -
UDP-N-acetylmuramoyl-L-alanyl-D-glutamate synthetase | ATP + D-Glutamate + UDP-N-acetylmuramoyl-L-alanine -> ADP + H+ + phosphate + UDP-N-acetylmuramoyl-L-alanyl-D-glutamate | cytosol | 6.3.2.9 | BD92_RS22040 | -
UDP-N-acetylmuramoyl-L-alanyl-D-glutamyl-meso-2,6-diaminopimelate synthetase | meso-2,6-Diaminoheptanedioate + ATP + UDP-N-acetylmuramoyl-L-alanyl-D-glutamate -> ADP + H+ + phosphate + UDP-N-acetylmuramoyl-L-alanyl-D-gamma-glutamyl-meso-2,6-diaminopimelate | cytosol | 6.3.2.13 | BD92_RS22055 | -
UDP-N-acetylmuramoyl-L-alanyl-D-glutamyl-meso-2,6-diaminopimeloyl-D-alanyl-D-alanine synthetase | D-Alanyl-D-alanine + ATP + UDP-N-acetylmuramoyl-L-alanyl-D-gamma-glutamyl-meso-2,6-diaminopimelate -> ADP + H+ + phosphate + UDP-N-acetylmuramoyl-L-alanyl-D-glutamyl-meso-2,6-diaminopimeloyl-D-alanyl-D-alanine | cytosol | 6.3.2.15 | - | -
phospho-N-acetylmuramoyl-pentapeptide-transferase (meso-2,6-diaminopimelate) | Undecaprenyl phosphate + UDP-N-acetylmuramoyl-L-alanyl-D-glutamyl-meso-2,6-diaminopimeloyl-D-alanyl-D-alanine -> Undecaprenyl-diphospho-N-acetylmuramoyl-L-alanyl-D-glutamyl-meso-2,6-diaminopimeloyl-D-alanyl-D-alanine + UMP | cytosol | 2.7.8.13 | BD92_RS22045 | -
UDP-N-acetylglucosamine-N-acetylmuramyl-(pentapeptide)pyrophosphoryl-undecaprenol N-acetylglucosamine transferase | UDP-N-acetyl-alpha-D-glucosamine(2-) + Undecaprenyl-diphospho-N-acetylmuramoyl-L-alanyl-D-glutamyl-meso-2,6-diaminopimeloyl-D-alanyl-D-alanine -> H+ + Undecaprenyl-diphospho-N-acetylmuramoyl-(N-acetylglucosamine)-L-ala-D-glu-meso-2,6-diaminopimeloyl-D-ala-D-ala + UDP | cytosol | 2.4.1.227 | BD92_RS22030 | -
glutamine synthetase (uaagmda) | ATP + Ammonium + Undecaprenyl-diphospho-N-acetylmuramoyl-(N-acetylglucosamine)-L-ala-D-glu-meso-2,6-diaminopimeloyl-D-ala-D-ala -> ADP + H+ + phosphate + Undecaprenyl-diphospho-N-acetylmuramoyl-(N-acetylglucosamine)-L-alanyl-D-glutaminyl-meso-2,6-diaminopimeloyl-D-alanyl-D-alanine | cytosol | 6.3.1.2 | BD92_RS02990 | -
Peptidoglycan subunit synthesis | Peptidoglycan polymer (n-1 subunits) + H+ + Undecaprenyl-diphospho-N-acetylmuramoyl-(N-acetylglucosamine)-L-ala-D-glu-meso-2,6-diaminopimeloyl-D-ala-D-ala -> Peptidoglycan polymer (n subunits) + CO2 + Undecaprenyl diphosphate | cytosol | - | BD92_RS05465 or BD92_RS21745 | -
undecaprenyl-diphosphatase | H2O + Undecaprenyl diphosphate -> H+ + phosphate + Undecaprenyl phosphate | cytosol | 3.6.1.27 | BD92_RS07085 | -
UDP-N-acetylglucosamine:undecaprenylphosphate N-acetylglucosamine -1-phosphate transferase | UDP-N-acetyl-alpha-D-glucosamine(2-) + Undecaprenyl phosphate -> UMP + Undecaprenyl diphospho N-acetyl-glucosamine | cytosol | 2.7.8.33 | BD92_RS03370 | -
phospho-N-acetylmuramoyl-pentapeptide-transferase (gamma-glutamate) | UDP-N-acetylmuramoyl-L-alanyl-gamma-D-glutamyl-L-lysyl-D-alanyl-D-alanine + Undecaprenyl phosphate -> Undecaprenyl-diphospho-N-acetylmuramoyl-L-alanyl-gamma-D-glutamyl-L-lysyl-D-alanyl-D-alanine + UMP | cytosol | 2.7.8.13 | BD92_RS22045 | -
UDP-N-acetylglucosamine-N-acetylmuramyl-(pentapeptide)pyrophosphoryl-undecaprenol N-acetylglucosamine transferase | Undecaprenyl-diphospho-N-acetylmuramoyl-L-alanyl-gamma-D-glutamyl-L-lysyl-D-alanyl-D-alanine + UDP-N-acetyl-alpha-D-glucosamine(2-) -> H+ + Undecaprenyl-diphospho-N-acetylmuramoyl-(N-acetylglucosamine)-L-alanyl-gamma-D-glutamyl-L-lysyl-D-alanyl-D-alanine + UDP | cytosol | 2.4.1.227 | BD92_RS22030 | -
glutamine synthetase (uaaGgla) | ATP + Ammonium + Undecaprenyl-diphospho-N-acetylmuramoyl-(N-acetylglucosamine)-L-alanyl-gamma-D-glutamyl-L-lysyl-D-alanyl-D-alanine -> ADP + H+ + phosphate + Undecaprenyl-diphospho-N-acetylmuramoyl-(N-acetylglucosamine)-L-alanyl-D-isoglutaminyl-L-lysyl-D-alanyl-D-alanine | cytosol | 6.3.1.2 | BD92_RS02990 | -
Undecaprenyl diphosphate synthase | Farnesyl diphosphate + 8 Isopentenyl diphosphate -> 8 Diphosphate + Undecaprenyl diphosphate | cytosol | 2.5.1.31 | BD92_RS21625 | -
URFGTT | 2-Octaprenyl-6-methoxy-1,4-benzoquinone + S-Adenosyl-L-methionine -> 2-Octaprenyl-3-methyl-6-methoxy-1,4-benzoquinone + S-Adenosyl-L-homocysteine + H+ | cytosol | 2.1.1.- | 1005564.3.4353_13.peg | -

Subsystem: Cell wall biosynthesis